Fabibacter (bioasp/seed2lp): Murein Biosynthesis
Organism: Roseivirga pacifica
10 reactions and 6 genes.
The model file names no subsystems; reactions are grouped by the subsystem or pathway that their identifiers have in BiGG, VMH, KEGG or MetaCyc, so a group may be only a fragment of its pathway.

1. N-Acetylneuraminate pyruvate-lyase, EC 2.5.1.56
   N-Acetyl-D-mannosamine + H2O + Phosphoenolpyruvate -> N-Acetylneuraminate + Phosphate  (cytosol)
   Genes: neuB [WP_090257340_1]

2. Murein D,D-carboxypeptidase (murein5p3p) (periplasm), EC 3.4.16.4
   H2O + Two linked disacharide pentapeptide and tripeptide murein units (uncrosslinked, middle of chain) -> D-Alanine + Two linked disacharide tetrapeptide and tripeptide murein units (uncrosslinked, middle of chain)  (periplasm)

3. Murein polymerizing transglycosylase
   2 Undecaprenyl-diphospho-N-acetylmuramoyl-(N-acetylglucosamine)-L-ala-D-glu-meso-2,6-diaminopimeloyl-D-ala-D-ala [cytosol] -> 2 H+ [cytosol] + 2 Undecaprenyl diphosphate [cytosol] + Two linked disacharide pentapeptide murein units (uncrosslinked, middle of chain) [periplasm]
   Genes: BMW98_RS04245 [WP_090257188_1] or BMW98_RS16400 [WP_090259907_1] or pbpC [WP_090260400_1] or BMW98_RS19400 [WP_090261010_1]

4. Murein crosslinking transpeptidase 1A:(A2pm->D-ala) (periplasm)
   Two linked disacharide pentapeptide murein units (uncrosslinked, middle of chain) -> D-Alanine + Two disacharide linked murein units, pentapeptide crosslinked tetrapeptide (A2pm->D-ala) (middle of chain)  (periplasm)
   Genes: mrdA [WP_090257297_1] or BMW98_RS16400 [WP_090259907_1]

5. Murein D,D-carboxypeptidase (murein5px4p) (periplasm), EC 3.4.16.4
   H2O + Two disacharide linked murein units, pentapeptide crosslinked tetrapeptide (A2pm->D-ala) (middle of chain) -> D-Alanine + Two disacharide linked murein units, tetrapeptide corsslinked tetrapeptide (A2pm->D-ala) (middle of chain)  (periplasm)

6. Murein crosslinking transpeptidase 1B:(A2pm->A2pm) (periplasm)
   Two linked disacharide pentapeptide murein units (uncrosslinked, middle of chain) -> D-Alanyl-D-alanine + Two disacharide linked murein units, pentapeptide corsslinked tripeptide (A2pm->A2pm) (middle of chain)  (periplasm)
   Genes: mrdA [WP_090257297_1] or BMW98_RS16400 [WP_090259907_1]

7. Murein L,D-carboxypeptidase (murein5px3p) (periplasm), EC 3.4.17.13
   H2O + Two disacharide linked murein units, pentapeptide corsslinked tripeptide (A2pm->A2pm) (middle of chain) -> D-Alanyl-D-alanine + Two disacharide linked murein units, tripeptide crosslinked tripeptide (A2pm->A2pm) (middle of chain)  (periplasm)

8. Murein polymerizing transglycosylase 2 (three linked units)
   Undecaprenyl-diphospho-N-acetylmuramoyl-(N-acetylglucosamine)-L-ala-D-glu-meso-2,6-diaminopimeloyl-D-ala-D-ala [cytosol] + Two linked disacharide pentapeptide murein units (uncrosslinked, middle of chain) [periplasm] -> H+ [cytosol] + Undecaprenyl diphosphate [cytosol] + Three linked disacharide pentapeptide murein units (uncrosslinked, middle of chain) [periplasm]
   Genes: BMW98_RS16400 [WP_090259907_1] or pbpC [WP_090260400_1]

9. Murein crosslinking transpeptidase 1A:(A2pm->D-ala) (periplasm)
   Three linked disacharide pentapeptide murein units (uncrosslinked, middle of chain) -> 2 D-Alanine + Three disacharide linked murein units (pentapeptide crosslinked tetrapeptide (A2pm->D-ala) tetrapeptide corsslinked tetrapeptide (A2pm->D-ala)) (middle of chain)  (periplasm)
   Genes: mrdA [WP_090257297_1] or BMW98_RS16400 [WP_090259907_1]

10. Murein D,D-carboxypeptidase (murein5px4px4p) (periplasm), EC 3.4.16.4
   H2O + Three disacharide linked murein units (pentapeptide crosslinked tetrapeptide (A2pm->D-ala) tetrapeptide corsslinked tetrapeptide (A2pm->D-ala)) (middle of chain) -> D-Alanine + Three disacharide linked murein units (tetrapeptide crosslinked tetrapeptide (A2pm->D-ala) & tetrapeptide corsslinked tetrapeptide (A2pm->D-ala)) (middle of chain)  (periplasm)

Genes: neuB, mrdA, BMW98_RS16400, BMW98_RS04245, pbpC, BMW98_RS19400